Propanoate metabolism in Streptococcus sp. FDAARGOS_520
Subsystem of 2420308.3 (emmamglass/Bacterial_Pathogens_GENRE_Database), a genome-scale metabolic model of Streptococcus sp. FDAARGOS_520. It holds 4 reactions and 7 genes.
The model file names no subsystems; reactions are grouped by the subsystem or pathway that their identifiers have in BiGG, VMH, KEGG or MetaCyc, so a group may be only a fragment of its pathway.
Gene identifiers with a prefix, such as sag:SAG0128, appear to be sequence matches in KEGG and can belong to other species.

1. 2-Hydroxybutyrate:NAD+ oxidoreductase (rxn00741_c), EC 1.1.1.27
   2-Hydroxybutyrate + NAD ⇌ 2-Oxobutyrate + NADH + H+  (cytosol)
   Genes: sag:SAG0128 or sag:SAG0959

2. 2-Oxobutanoate formate lyase (rxn35425_c), EC 2.3.1.-, 2.3.1.54
   CoA + 2-Oxobutyrate ⇌ Propionyl-CoA + Formate  (cytosol)
   Genes: sag:SAG1727 or sag:SAG0331

3. PTAALT-RXN (rxn28107_c), EC 2.3.1.-, 2.3.1.222, 2.3.1.8
   Phosphate + Propionyl-CoA ⇌ Propionyl phosphate + CoA  (cytosol)
   Genes: san:pta

4. ATP:propanoate phosphotransferase (rxn28091_c), EC 2.7.2.1, 2.7.2.15
   Propionate + ATP ⇌ ADP + Propionyl phosphate  (cytosol)
   Genes: achr:C2U31_11105 or sag:SAG0168

Genes: sag:SAG0128, sag:SAG0959, sag:SAG1727, sag:SAG0331, san:pta, achr:C2U31_11105, sag:SAG0168